One subsystem of OGalacModel (HelgeMonsson/MasterThesis), a genome-scale metabolic model of Escherichia coli str. K-12 substr. MG1655: 8 reactions and 10 genes.
The model file names no subsystems; reactions are grouped by the subsystem or pathway that their identifiers have in BiGG, VMH, KEGG or MetaCyc, so a group may be only a fragment of its pathway.

1. Isocitrate lyase, EC 4.1.3.1
   Isocitrate => Glyoxylate + Succinate  (cytosol)
   Genes: aceA

2. Malate synthase, EC 2.3.3.9
   Acetyl-CoA + Glyoxylate + H2O => CoA + H+ + L-Malate  (cytosol)
   Genes: aceB or glcB

3. Malic enzyme (NAD), EC 1.1.1.38, 1.1.1.39
   L-Malate + NAD+ => CO2 + NADH + Pyruvate  (cytosol)
   Genes: maeA

4. Malic enzyme (NADP), EC 1.1.1.40
   L-Malate + NADP+ => CO2 + NADPH + Pyruvate  (cytosol)
   Genes: maeB

5. Inorganic diphosphatase, EC 3.6.1.1
   H2O + Diphosphate => H+ + 2 Phosphate  (cytosol)
   Genes: umpG or ppx or ppa

6. Inorganic triphosphatase, EC 3.6.1.25
   H2O + Inorganic triphosphate => H+ + Phosphate + Diphosphate  (cytosol)
   Genes: ppx or umpG

7. Phosphoenolpyruvate carboxylase, EC 4.1.1.31
   CO2 + H2O + Phosphoenolpyruvate => H+ + Oxaloacetate + Phosphate  (cytosol)
   Genes: ppc

8. Phosphoenolpyruvate carboxykinase, EC 4.1.1.49
   ATP + Oxaloacetate => ADP + CO2 + Phosphoenolpyruvate  (cytosol)
   Genes: pck

Subsystem: Anaplerotic Reactions